AGORA2 Streptococcus pneumoniae R6, a genome-scale metabolic model of Streptococcus pneumoniae R6: subsystems with one or two reactions

Benzoate degradation
- 2-Hydroxymuconate <-> 4-Oxalocrotonate in the cytosol. 4-oxalocrotonate tautomerase (EC 5.3.2.6), encoded by spr0921.

Vitamin B6 metabolism
- H2O + O-Phospho-4-hydroxy-L-threonine -> 4-Hydroxy-L-threonine + phosphate in the cytosol. 4-Hydroxy-L-threonine synthase (EC 4.2.3.1), encoded by spr1878.
- Glyceraldehyde 3-phosphate + L-glutamine + D-ribulose 5-phosphate(2-) -> L-glutamate + 3 H2O + H+ + phosphate + Pyridoxal 5-phosphate in the cytosol. Pyridoxine biosynthesis glutamine amidotransferase (EC 2.4.2.-), encoded by spr1321 or spr1322.

Butanoate metabolism
- (S)-2-Acetolactate + H+ -> (R)-Acetoin + CO2 in the cytosol. acetolactate decarboxylase (EC 4.1.1.5), encoded by spr1249.
- (R)-Acetoin + CoA + NAD+ <-> Acetaldehyde + Acetyl-CoA + H+ + NADH in the cytosol. acetoin dehydrogenase complex (EC 2.3.1.190), encoded by spr1050 and spr1051 and spr1049 and spr1048.

Fatty acid oxidation
- acyl carrier protein + Acetyl-CoA <-> Acetyl-ACP + CoA in the cytosol. Acetyl Coenzyme A Acp Transacylase (EC 2.3.1.38), encoded by spr0382 and spr0377.
- acyl carrier protein + Malonyl-CoA <-> CoA + Malonyl-[acyl-carrier protein] in the cytosol. Malonyl Coenzyme A-Acp Transacylase (EC 2.3.1.85), encoded by spr0380.

Ascorbate and aldarate metabolism
- L-ascorbate-6-phosphate + H2O -> 3-keto-L-gulonate-6-phosphate + H+ in the cytosol. L-ascorbate 6-phosphate lactonase (EC 3.1.1.-), encoded by spr1842.

Beta-alanine metabolism
- L-aspartate + H+ -> beta-alanine + CO2 in the cytosol. Aspartate 1-Decarboxylase (EC 4.1.1.11, 4.1.1.15), no gene assigned.

Biotin metabolism
- Holocarboxylase (biotin covalent bound to Lys residue of apoC) + ATP + Bicarbonate -> ADP + Carboxybiotin-carboxyl-carrier protein + H+ + phosphate in the cytosol. biotin-carboxyl-carrier-protein:carbon-dioxide ligase (ADP-forming), encoded by spr0383 and unknown gene and spr1715 and spr0385.

Drug metabolism
- Gemcitabine + H2O + H+ -> 2,2-Difluorodeoxyuridine + Ammonium in the cytosol. Cytidine Deaminase (Gemcitabine), encoded by 171101.6.1286.peg or 171101.6.826.peg.
- H2O + Lactulose -> D-Fructose + D-Galactose in the extracellular space. B-Galactosidase (Lactulose), Extracellular, encoded by 171101.6.629_8.peg.

Citric acid cycle
- Fumarate + Menaquinol 8 -> Menaquinone 8 + Succinate in the cytosol. fumarate reductase (EC 1.3.99.1), no gene assigned.
- 2-Demethylmenaquinol 8 + Fumarate -> 2-Demethylmenaquinone 8 + Succinate in the cytosol. fumarate reductase (EC 1.3.99.1), no gene assigned.

Nucleotide sugar metabolism
- dTTP + D-Glucose 1-phosphate + H+ -> dTDP-glucose(2-) + Diphosphate in the cytosol. Glucose-1-Phosphate Thymidylyltransferase (EC 2.7.7.24), encoded by spr0320.
- dTDP-glucose(2-) -> dTDP-4-dehydro-6-deoxy-alpha-D-glucose(2-) + H2O in the cytosol. DTDPglucose 4, 6-Dehydratase (EC 4.2.1.46), encoded by spr0322.

Lipopolysaccharide biosynthesis
- phosphate + Sucrose <-> D-Fructose + D-Glucose 1-phosphate in the cytosol. Glucosyltransferase IV, reversible (EC 2.4.1.-), encoded by spr1709.
- dTDP-4-dehydro-6-deoxy-L-mannose(2-) + H+ + NADPH <-> dTDP-L-rhamnose + NADP+ in the cytosol. dTDP-4-dehydrorhamnose reductase, reversible (EC 1.1.1.133), encoded by spr0323.

tRNA Charging
- L-Glutamyl-tRNA(Glu) + H+ + NADPH -> L-Glutamate 1-semialdehyde + NADP+ + tRNA (Glu) in the cytosol. glutamyl-tRNA reductase (EC 1.2.1.70), no gene assigned.
- ATP + L-glutamate + tRNA (Glu) -> AMP + L-Glutamyl-tRNA(Glu) + Diphosphate in the cytosol. Glutamyl-tRNA synthetase (EC 6.1.1.17), encoded by spr1881.

Miscellaneous
- CO2 + H2O <-> H+ + Bicarbonate in the cytosol. Carboxylic Acid Dissociation (EC 4.2.1.1), encoded by spr0026.

Biosynthesis of siderophore group nonribosomal peptides
- H2O + Isochorismate -> 2,3-Dihydro-2,3-dihydroxybenzoate + Pyruvate in the cytosol. isochorismatase (EC 3.3.2.1), encoded by spr1590.

Glyoxylate and dicarboxylate metabolism
- 2-phosphonatoglycolate(3-) + H2O -> glycolate + phosphate in the cytosol. Phosphoglycolate Phosphatase (EC 3.1.3.18), encoded by spr0093.

Oxidative phosphorylation
- H2O + Diphosphate -> H+ + 2 phosphate in the cytosol. Inorganic Diphosphatase (EC 3.6.1.1), encoded by spr1389.

Lipoate metabolism
- ATP + Lipoate <-> lipoyl-AMP(1-) + Diphosphate in the cytosol. RE1944 (EC 2.3.1.65), encoded by spr1047.

ROS detoxification
- 2 H+ + 2 superoxide -> Hydrogen peroxide + O2 in the cytosol. Superoxide Dismutase (EC 1.15.1.1), encoded by spr0674.
- Hydrogen peroxide + Reduced thioredoxin -> 2 H2O + Oxidized thioredoxin in the cytosol. hydrogen peroxide reductase (thioredoxin) (EC 1.11.1.7), encoded by spr1602.

Others
- H2O + Peptide-L-methionine + Oxidized thioredoxin <-> Peptide-L-methionine (R)-S-oxide + Reduced thioredoxin in the cytosol. Peptide-methionine thioredoxin-disulfide S-oxidoreductase, encoded by spr1217 or spr0577.

Sulfur metabolism
- H+ + NADPH + Oxidized thioredoxin <-> NADP+ + Reduced thioredoxin in the cytosol. Thioredoxin reductase (EC 1.8.1.9), encoded by spr1312 or spr1421.

Methane metabolism
- formaldehyde + D-xylulose 5-phosphate(2-) <-> glycerone + Glyceraldehyde 3-phosphate in the cytosol. D-Xylulose-5-phosphate:formaldehyde glycolaldehydetransferase, no gene assigned.

Unassigned
- ATP + D-glycerate -> 3-Phospho-D-glycerate + ADP + H+ in the cytosol. ATP:(R)-Glycerate 3-Phosphotransferase Ec:2.7.1.31, encoded by spr1034 or spr0485.